A KEGG organism pathway
Organism: Trachemys scripta elegans (red-eared slider) (Eukaryotes > Animals > Reptiles > Testudines) (part 13 of 14)
Projected from a reference pathway through KEGG orthologs, so not all of it need apply to this organism.

Further reactions:
- Procollagen 5-hydroxy-L-lysine <=> 5-(D-Galactosyloxy)-L-lysine-procollagen. UDP-alpha-D-galactose + Procollagen 5-hydroxy-L-lysine <=> UDP + 5-(D-Galactosyloxy)-L-lysine-procollagen (R03380, EC 2.4.1.50). Catalysed by collagen beta-1,O-galactosyltransferase: COLGALT2 (117882040), COLGALT1 (117888862).
- L-Hydroxylysine <=> 5-Phosphooxy-L-lysine. GTP + L-Hydroxylysine <=> GDP + 5-Phosphooxy-L-lysine (R03378, EC 2.7.1.81). Catalysed by hydroxylysine kinase: HYKK (117884346).
- 5-Phosphooxy-L-lysine <=> L-2-Aminoadipate 6-semialdehyde. 5-Phosphooxy-L-lysine + H2O <=> L-2-Aminoadipate 6-semialdehyde + Ammonia + Orthophosphate (R10270, EC 4.2.3.134). Catalysed by 5-phosphonooxy-L-lysine phospho-lyase: PHYKPL (117881616).
- 1-(1-Alkenyl)-sn-glycero-3-phosphoethanolamine <=> sn-Glycero-3-phosphoethanolamine. 1-(1-Alkenyl)-sn-glycero-3-phosphoethanolamine + H2O <=> Aldehyde + sn-Glycero-3-phosphoethanolamine (R03415, EC 3.3.2.2). Catalysed by alkenylglycerophosphocholine hydrolase: TMEM86A (117877278).
- N6,N6,N6-Trimethyl-L-lysine <=> (3S)-3-Hydroxy-N6,N6,N6-trimethyl-L-lysine. N6,N6,N6-Trimethyl-L-lysine + 2-Oxoglutarate + Oxygen <=> (3S)-3-Hydroxy-N6,N6,N6-trimethyl-L-lysine + Succinate + CO2 (R03451, EC 1.14.11.8). Catalysed by trimethyllysine dioxygenase: TMLHE (117883036).
- 1D-myo-Inositol 3,4,5,6-tetrakisphosphate <=> 1D-myo-Inositol 1,3,4,5,6-pentakisphosphate. ATP + 1D-myo-Inositol 3,4,5,6-tetrakisphosphate <=> ADP + 1D-myo-Inositol 1,3,4,5,6-pentakisphosphate (R03479, EC 2.7.1.134). Catalysed by inositol-1,3,4-trisphosphate 5/6-kinase / inositol-tetrakisphosphate 1-kinase: ITPK1, 117888741.
- Phylloquinone <=> Vitamin K1 epoxide. Phylloquinone + Oxidized dithiothreitol + H2O <=> Vitamin K1 epoxide + Dithiothreitol (R03511, EC 1.17.4.4). Catalysed by vitamin-K-epoxide reductase (warfarin-sensitive): VKORC1L1 (117867437), 117888239.
- Vitamin K1 epoxide <=> Phylloquinol. Gla protein + Vitamin K1 epoxide + H2O <=> Gla protein precursor + Phylloquinol + CO2 + Oxygen (R05144, EC 4.1.1.90). Catalysed by vitamin K-dependent gamma-carboxylase: GGCX (117872830).
- 2-Hydroxyglutarate <=> 2-Oxoglutarate. 2-Hydroxyglutarate + FAD <=> 2-Oxoglutarate + FADH2 (R03534, EC 1.1.99.2). Catalysed by 2-hydroxyglutarate dehydrogenase: L2HGDH (117876656).
- L-Selenocysteine <=> L-Alanine + Hydrogen selenide. L-Selenocysteine + Reduced acceptor <=> Hydrogen selenide + L-Alanine + Acceptor (R03599, EC 4.4.1.16). Catalysed by selenocysteine lyase: SCLY (117882585).
- Hydrogen selenide <=> Selenophosphoric acid. ATP + Hydrogen selenide + H2O <=> AMP + Selenophosphoric acid + Orthophosphate (R03595, EC 2.7.9.3). Catalysed by selenide, water dikinase: SEPHS1 (117874693).
- Selenophosphoric acid <=> L-Selenocysteinyl-tRNA(Sec). O-Phosphoseryl-tRNA(Sec) + Selenophosphoric acid + H2O <=> L-Selenocysteinyl-tRNA(Sec) + 2 Orthophosphate (R08224, EC 2.9.1.2). Catalysed by O-phospho-L-seryl-tRNASec:L-selenocysteinyl-tRNA synthase: SEPSECS (117878447).
- Linoleate <=> Phosphatidylcholine. Phosphatidylcholine + H2O <=> 1-Acyl-sn-glycero-3-phosphocholine + Linoleate (R07064, EC 3.1.1.4). Catalysed by secretory phospholipase A2: PROCA1, 117868003, 117868036, 117868037, 117868069, 117873107, PLA2G12B, PLA2G10, 117887026, PLA2G1B, PLA2G3; phospholipase B1, membrane-associated: PLB1; cytosolic phospholipase A2: 117870301, 117876138, 117876140, 117876435, 117876466, 117876480, 117876773, 117877180, 117877371, PLA2G4A, 117885909, 117886015, 117886016, 117886341; calcium-independent phospholipase A2: PLA2G6; HRAS-like suppressor 3: 117870768, 117880007, 117880008, 117880705, 117880937, 117881009.
- L-Dopachrome <=> 5,6-Dihydroxyindole-2-carboxylate (R03673, EC 5.3.3.12). Catalysed by dopachrome tautomerase: DCT (117871456).
- 5,6-Dihydroxyindole-2-carboxylate <=> 5,6-Indolequinone-2-carboxylic acid. 2 5,6-Dihydroxyindole-2-carboxylate + Oxygen <=> 2 5,6-Indolequinone-2-carboxylic acid + 2 H2O (R08965, EC 1.14.18.-). Catalysed by tyrosinase-related protein 1: TYRP1 (117879555).
- 5,6-Dihydroxyindole <=> Indole-5,6-quinone. 2 5,6-Dihydroxyindole + Oxygen <=> 2 Indole-5,6-quinone + 2 H2O (R04884, EC 1.14.18.1). Catalysed by tyrosinase: TYR.
- 2-Dehydro-3-deoxy-L-fuconate <=> L-Fuconate. L-Fuconate <=> 2-Dehydro-3-deoxy-L-fuconate + H2O (R03688, EC 4.2.1.68). Catalysed by L-fuconate dehydratase: ENOSF1 (117873390).
- Aminoacetone <=> Methylglyoxal. Aminoacetone + H2O + Oxygen <=> Methylglyoxal + Ammonia + Hydrogen peroxide (R02529, EC 1.4.3.21, 1.4.3.4). Catalysed by monoamine oxidase: 117868248, 117868259; primary-amine oxidase: 117869342, 117869343, 117869448.
- Linoleoyl-CoA <=> gamma-Linolenoyl-CoA. Linoleoyl-CoA + 2 Ferrocytochrome b5 + Oxygen + 2 H+ <=> gamma-Linolenoyl-CoA + 2 Ferricytochrome b5 + 2 H2O (R03814, EC 1.14.19.3). Catalysed by acyl-CoA 6-desaturase (Delta-6 desaturase): FADS2 (117877425).
- Phylloquinone <=> Phylloquinol. Phylloquinone + NADH + H+ <=> Phylloquinol + NAD+ (R03816, EC 1.6.5.2). Catalysed by NAD(P)H dehydrogenase (quinone): NQO1.
- Tryparedoxin <=> Tryparedoxin disulfide. 2'-Deoxyribonucleoside diphosphate + Tryparedoxin disulfide + H2O <=> Ribonucleoside diphosphate + Tryparedoxin (R08363, EC 1.17.4.1). Catalysed by ribonucleoside-diphosphate reductase subunit M1: RRM1; ribonucleoside-diphosphate reductase subunit M2: RRM2B, RRM2.
- Protein lysine <=> Protein N6-methyl-L-lysine. Protein lysine + S-Adenosyl-L-methionine <=> Protein N6-methyl-L-lysine + S-Adenosyl-L-homocysteine (R03875, EC 2.1.1.354, 2.1.1.355, 2.1.1.356, 2.1.1.357, 2.1.1.359, 2.1.1.360, 2.1.1.361, 2.1.1.364, 2.1.1.367, 2.1.1.370, 2.1.1.371, 2.1.1.60). Catalysed by [histone H3]-lysine9 N-methyltransferase (ecotropic virus integration site 1 protein): MECOM (117883099); [histone H3]-lysine4 N-trimethyltransferase ASH1L: ASH1L (117888659); [histone H3]-lysine4 N-trimethyltransferase MLL1: KMT2A (117868628); [histone H3]-lysine4 N-trimethyltransferase MLL2: KMT2D (117888986); [histone H3]-lysine4 N-trimethyltransferase MLL3: KMT2C (117872024); [histone H3]-lysine4 N-trimethyltransferase MLL5: KMT2E (117875197); [histone H3]-lysine9 N-trimethyltransferase SUV39H: SUV39H2 (117874798); [histone H3]-lysine9 N-trimethyltransferase EHMT: EHMT1 (117889342); [histone H3]-lysine4 N-trimethyltransferase SETD1: 117870265, SETD1B (117888012); [histone H3]-lysine36 N-trimethyltransferase: SETD2 (117871919); [histone H3]-lysine36 N-dimethyltransferase NSD2: NSD2 (117877610); [histone H3]-lysine4 N-dimethyltransferase / [histone H3]-lysine27 N-dimethyltransferase: NSD3 (117873023); [histone H3]-lysine4/36 N-trimethyltransferase SMYD: SMYD2 (117874444), SMYD3 (117874652), SMYD1 (117878018); [histone H3]-lysine79 N-trimethyltransferase: DOT1L (117869110); [histone H4]-lysine20 N-methyltransferase SETD8: KMT5A (117888053); [histone H3]-lysine27 N-trimethyltransferase EZH2: EZH2 (117872630); [histone H3]-lysine4 N-methyltransferase: SETD7 (117878085); [histone H3]-lysine9 N-trimethyltransferase PRDM2: PRDM2 (117867970); [histone H3]-lysine36 N-dimethyltransferase SETMAR: 117880688; [histone H3]-lysine4 N-trimethyltransferase MLL4: KMT2B (117869515); [histone H3]-lysine36 N-dimethyltransferase NSD1: NSD1 (117881216); [histone H3]-lysine27 N-trimethyltransferase EZH1: EZH1 (117869136); [histone H3]-lysine9 N-trimethyltransferase SETDB2: 117881025; calmodulin-lysine N-methyltransferase: CAMKMT (117874376); [histone H4]-lysine20 N-methyltransferase PRDM6: PRDM6 (117879252); [histone H3]-lysine9 N-methyltransferase: PRDM16 (117867853).
- Protein N6-methyl-L-lysine <=> Protein N6,N6-dimethyl-L-lysine. S-Adenosyl-L-methionine + Protein N6-methyl-L-lysine <=> S-Adenosyl-L-homocysteine + Protein N6,N6-dimethyl-L-lysine (R04866, EC 2.1.1.354, 2.1.1.355, 2.1.1.356, 2.1.1.357, 2.1.1.359, 2.1.1.360, 2.1.1.362, 2.1.1.370, 2.1.1.371, 2.1.1.60). Catalysed by [histone H3]-lysine4 N-trimethyltransferase ASH1L: ASH1L; [histone H3]-lysine4 N-trimethyltransferase MLL1: KMT2A; [histone H3]-lysine4 N-trimethyltransferase MLL2: KMT2D; [histone H3]-lysine4 N-trimethyltransferase MLL3: KMT2C; [histone H3]-lysine4 N-trimethyltransferase MLL5: KMT2E; [histone H3]-lysine9 N-trimethyltransferase SUV39H: SUV39H2; [histone H3]-lysine9 N-trimethyltransferase EHMT: EHMT1; [histone H3]-lysine4 N-trimethyltransferase SETD1: 117870265, SETD1B; [histone H3]-lysine36 N-trimethyltransferase: SETD2; [histone H3]-lysine36 N-dimethyltransferase NSD2: NSD2; [histone H3]-lysine4 N-dimethyltransferase / [histone H3]-lysine27 N-dimethyltransferase: NSD3; [histone H3]-lysine4/36 N-trimethyltransferase SMYD: SMYD2, SMYD3, SMYD1; [histone H3]-lysine79 N-trimethyltransferase: DOT1L; [histone H4]-N-methyl-L-lysine20 N-methyltransferase: KMT5B (117877341), 117888425; [histone H3]-lysine27 N-trimethyltransferase EZH2: EZH2; [histone H3]-lysine9 N-trimethyltransferase PRDM2: PRDM2; [histone H3]-lysine36 N-dimethyltransferase SETMAR: 117880688; [histone H3]-lysine4 N-trimethyltransferase MLL4: KMT2B; [histone H3]-lysine36 N-dimethyltransferase NSD1: NSD1; [histone H3]-lysine27 N-trimethyltransferase EZH1: EZH1; [histone H3]-lysine9 N-trimethyltransferase SETDB2: 117881025; calmodulin-lysine N-methyltransferase: CAMKMT.
- Protein N6,N6-dimethyl-L-lysine <=> Protein N6,N6,N6-trimethyl-L-lysine. S-Adenosyl-L-methionine + Protein N6,N6-dimethyl-L-lysine <=> S-Adenosyl-L-homocysteine + Protein N6,N6,N6-trimethyl-L-lysine (R04867, EC 2.1.1.354, 2.1.1.355, 2.1.1.356, 2.1.1.359, 2.1.1.360, 2.1.1.366, 2.1.1.60). Catalysed by [histone H3]-lysine4 N-trimethyltransferase ASH1L: ASH1L; [histone H3]-lysine4 N-trimethyltransferase MLL1: KMT2A; [histone H3]-lysine4 N-trimethyltransferase MLL2: KMT2D; [histone H3]-lysine4 N-trimethyltransferase MLL3: KMT2C; [histone H3]-lysine4 N-trimethyltransferase MLL5: KMT2E; [histone H3]-lysine9 N-trimethyltransferase SUV39H: SUV39H2; [histone H3]-lysine9 N-trimethyltransferase EHMT: EHMT1; [histone H3]-N6,N6-dimethyl-lysine9 N-methyltransferase: SETDB1 (117869706); [histone H3]-lysine4 N-trimethyltransferase SETD1: 117870265, SETD1B; [histone H3]-lysine36 N-trimethyltransferase: SETD2; [histone H3]-lysine36 N-dimethyltransferase NSD2: NSD2; [histone H3]-lysine4 N-dimethyltransferase / [histone H3]-lysine27 N-dimethyltransferase: NSD3; [histone H3]-lysine4/36 N-trimethyltransferase SMYD: SMYD2, SMYD3, SMYD1; [histone H3]-lysine79 N-trimethyltransferase: DOT1L; [histone H3]-lysine27 N-trimethyltransferase EZH2: EZH2; [histone H3]-lysine9 N-trimethyltransferase PRDM2: PRDM2; [histone H3]-lysine4 N-trimethyltransferase MLL4: KMT2B; [histone H3]-lysine36 N-dimethyltransferase NSD1: NSD1; [histone H3]-lysine27 N-trimethyltransferase EZH1: EZH1; [histone H3]-lysine9 N-trimethyltransferase SETDB2: 117881025; calmodulin-lysine N-methyltransferase: CAMKMT.
- Glutaminyl-tRNA <=> L-Glutamyl-tRNA(Gln). Glutaminyl-tRNA + L-Glutamate + Orthophosphate + ADP <=> L-Glutamyl-tRNA(Gln) + L-Glutamine + ATP + H2O (R03905, EC 6.3.5.7). Catalysed by aspartyl-tRNA(Asn)/glutamyl-tRNA(Gln) amidotransferase subunit A: QRSL1 (117875061); aspartyl-tRNA(Asn)/glutamyl-tRNA(Gln) amidotransferase subunit B: GATB (117877575); aspartyl-tRNA(Asn)/glutamyl-tRNA(Gln) amidotransferase subunit C: GATC (117888289).
- Chondroitin <=> Dermatan (R04104, EC 5.1.3.19). Catalysed by chondroitin-glucuronate 5-epimerase: DSEL (117873315), NT5DC1 (117875010).
- 3-Hydroxyisovaleryl-CoA <=> 3-Methylcrotonyl-CoA. 3-Hydroxyisovaleryl-CoA <=> 3-Methylcrotonyl-CoA + H2O (R04137, EC 4.2.1.17). Catalysed by enoyl-CoA hydratase: ECHS1; enoyl-CoA hydratase / 3-hydroxyacyl-CoA dehydrogenase / 3,2-trans-enoyl-CoA isomerase: EHHADH; enoyl-CoA hydratase / long-chain 3-hydroxyacyl-CoA dehydrogenase: HADHA.
- 2-Acyl-1-alkyl-sn-glycero-3-phosphate <=> 1-Alkyl-2-acylglycerol. 2-Acyl-1-alkyl-sn-glycero-3-phosphate + H2O <=> 1-Alkyl-2-acylglycerol + Orthophosphate (R04162, EC 3.1.3.4). Catalysed by phospholipid phosphatase: PLPP2, PLPP1, PLPP3, 117888966.
- Globoside <=> alpha-D-Galactosyl-(1->4)-beta-D-galactosyl-(1->4)-beta-D-glucosyl-(1<->1)-ceramide. alpha-D-Galactosyl-(1->4)-beta-D-galactosyl-(1->4)-beta-D-glucosyl-(1<->1)-ceramide + N-Acetyl-D-galactosamine <=> Globoside + H2O (R04184, EC 3.2.1.52). Catalysed by hexosaminidase: HEXB, HEXA.
- alpha-D-Galactosyl-(1->4)-beta-D-galactosyl-(1->4)-beta-D-glucosyl-(1<->1)-ceramide <=> Lactosylceramide. alpha-D-Galactosyl-(1->4)-beta-D-galactosyl-(1->4)-beta-D-glucosyl-(1<->1)-ceramide + H2O <=> D-Galactose + Lactosylceramide (R03618, EC 3.2.1.22). Catalysed by alpha-galactosidase: GLA.
- (2S,3S)-3-Hydroxy-2-methylbutanoyl-CoA <=> 2-Methylacetoacetyl-CoA. (2S,3S)-3-Hydroxy-2-methylbutanoyl-CoA + NAD+ <=> 2-Methylacetoacetyl-CoA + NADH + H+ (R04203, EC 1.1.1.35). Catalysed by 3-hydroxyacyl-CoA dehydrogenase: HADH; enoyl-CoA hydratase / 3-hydroxyacyl-CoA dehydrogenase / 3,2-trans-enoyl-CoA isomerase: EHHADH.
- (2S,3S)-3-Hydroxy-2-methylbutanoyl-CoA <=> 2-Methylbut-2-enoyl-CoA. (2S,3S)-3-Hydroxy-2-methylbutanoyl-CoA <=> 2-Methylbut-2-enoyl-CoA + H2O (R04204, EC 4.2.1.17). Catalysed by enoyl-CoA hydratase: ECHS1; enoyl-CoA hydratase / 3-hydroxyacyl-CoA dehydrogenase / 3,2-trans-enoyl-CoA isomerase: EHHADH; enoyl-CoA hydratase / long-chain 3-hydroxyacyl-CoA dehydrogenase: HADHA.
- 2-Methylbut-2-enoyl-CoA <=> (S)-2-Methylbutanoyl-CoA. (S)-2-Methylbutanoyl-CoA + Acceptor <=> 2-Methylbut-2-enoyl-CoA + Reduced acceptor (R03172, EC 1.3.8.1, 1.3.8.5, 1.3.8.7). Catalysed by butyryl-CoA dehydrogenase: ACADS; acyl-CoA dehydrogenase: ACADM; short-chain 2-methylacyl-CoA dehydrogenase: ACADSB.
- 2-Aminoethylphosphonate <=> CMP-2-aminoethylphosphonate. CTP + 2-Aminoethylphosphonate <=> Diphosphate + CMP-2-aminoethylphosphonate (R04247, EC 2.7.7.14). Catalysed by ethanolamine-phosphate cytidylyltransferase: PCYT2.
- CMP-2-aminoethylphosphonate <=> Diacylglyceryl-2-aminoethylphosphonate. CMP-2-aminoethylphosphonate + 1,2-Diacyl-sn-glycerol <=> CMP + Diacylglyceryl-2-aminoethylphosphonate (R04920, EC 2.7.8.1). Catalysed by ethanolaminephosphotransferase: 117873463, 117875451; choline/ethanolamine phosphotransferase: CEPT1.
- trans-3-Hydroxy-L-proline <=> 1-Pyrroline-2-carboxylate. trans-3-Hydroxy-L-proline <=> 1-Pyrroline-2-carboxylate + H2O (R04374, EC 4.2.1.77). Catalysed by trans-L-3-hydroxyproline dehydratase: L3HYPDH (117876845).
- 1-(1-Alkenyl)-sn-glycero-3-phosphoethanolamine <=> O-1-Alk-1-enyl-2-acyl-sn-glycero-3-phosphoethanolamine. Acyl-CoA + 1-(1-Alkenyl)-sn-glycero-3-phosphoethanolamine <=> CoA + O-1-Alk-1-enyl-2-acyl-sn-glycero-3-phosphoethanolamine (R04413, EC 2.3.1.121). Catalysed by lysophospholipid acyltransferase: LPCAT4.
- O-1-Alk-1-enyl-2-acyl-sn-glycero-3-phosphoethanolamine <=> 1-Alkyl-2-acylglycerophosphoethanolamine. 1-Alkyl-2-acylglycerophosphoethanolamine + 2 Ferrocytochrome b5 + Oxygen + 2 H+ <=> O-1-Alk-1-enyl-2-acyl-sn-glycero-3-phosphoethanolamine + 2 Ferricytochrome b5 + 2 H2O (R04571, EC 1.14.19.77). Catalysed by plasmanylethanolamine desaturase: 117885688, 117886829.
- O-1-Alk-1-enyl-2-acyl-sn-glycero-3-phosphoethanolamine <=> 1-Alkenyl-2-acylglycerol. O-1-Alk-1-enyl-2-acyl-sn-glycero-3-phosphoethanolamine + CMP <=> 1-Alkenyl-2-acylglycerol + CDP-ethanolamine (R07384, EC 2.7.8.1). Catalysed by ethanolaminephosphotransferase: 117873463, 117875451; choline/ethanolamine phosphotransferase: CEPT1.
- O-1-Alk-1-enyl-2-acyl-sn-glycero-3-phosphoethanolamine <=> 2-Acyl-1-(1-alkenyl)-sn-glycero-3-phosphate. O-1-Alk-1-enyl-2-acyl-sn-glycero-3-phosphoethanolamine + H2O <=> 2-Acyl-1-(1-alkenyl)-sn-glycero-3-phosphate + Ethanolamine (R07385, EC 3.1.4.4). Catalysed by phospholipase D1/2: PLD1; phospholipase D3/4: PLD4, 117879781, PLD3.
- Phosphatidylinositol-3,4,5-trisphosphate <=> 1-Phosphatidyl-D-myo-inositol 4,5-bisphosphate. Phosphatidylinositol-3,4,5-trisphosphate + H2O <=> 1-Phosphatidyl-D-myo-inositol 4,5-bisphosphate + Orthophosphate (R04513, EC 3.1.3.67). Catalysed by phosphatidylinositol-3,4,5-trisphosphate 3-phosphatase and dual-specificity protein phosphatase PTEN: PTEN.
- Phosphatidylinositol-3,4,5-trisphosphate <=> 1-Phosphatidyl-D-myo-inositol 4,5-bisphosphate. ATP + 1-Phosphatidyl-D-myo-inositol 4,5-bisphosphate <=> ADP + Phosphatidylinositol-3,4,5-trisphosphate (R04545, EC 2.7.1.153). Catalysed by phosphatidylinositol-4,5-bisphosphate 3-kinase catalytic subunit alpha/beta/delta: PIK3CD (117867910), PIK3CA (117882413), PIK3CB (117882483); phosphatidylinositol-4,5-bisphosphate 3-kinase catalytic subunit gamma: PIK3CG (117875340).
- D-Galactosyl-N-acetyl-D-galactosaminyl-(N-acetylneuraminyl)-D-galactosyl-D-glucosylceramide <=> N-Acetyl-D-galactosaminyl-(N-acetylneuraminyl)-D-galactosyl-D-glucosylceramide. D-Galactosyl-N-acetyl-D-galactosaminyl-(N-acetylneuraminyl)-D-galactosyl-D-glucosylceramide + H2O <=> N-Acetyl-D-galactosaminyl-(N-acetylneuraminyl)-D-galactosyl-D-glucosylceramide + D-Galactose (R04633, EC 3.2.1.23). Catalysed by beta-galactosidase: GLB1.
- N-Acetyl-D-galactosaminyl-(N-acetylneuraminyl)-D-galactosyl-D-glucosylceramide <=> GM3. N-Acetyl-D-galactosaminyl-(N-acetylneuraminyl)-D-galactosyl-D-glucosylceramide + H2O <=> GM3 + N-Acetyl-D-galactosamine (R04586, EC 3.2.1.52). Catalysed by hexosaminidase: HEXB, HEXA.
- GM3 <=> Lactosylceramide. Lactosylceramide + N-Acetylneuraminate <=> GM3 + H2O (R03491, EC 3.2.1.18). Catalysed by sialidase-2/3/4: 117871927, NEU4, NEU2.
- 17alpha,21-Dihydroxy-5beta-pregnane-3,11,20-trione <=> Cortisone. 17alpha,21-Dihydroxy-5beta-pregnane-3,11,20-trione + NADP+ <=> Cortisone + NADPH + H+ (R02893, EC 1.3.1.3). Catalysed by 3-oxo-5-beta-steroid 4-dehydrogenase: AKR1D1.
- Dihydrocortisol <=> Cortisol. Dihydrocortisol + NADP+ <=> Cortisol + NADPH + H+ (R02841, EC 1.3.1.3). Catalysed by 3-oxo-5-beta-steroid 4-dehydrogenase: AKR1D1.
- 21-Deoxycortisol <=> 11beta-Hydroxyprogesterone. 21-Deoxycortisol + [Oxidized NADPH---hemoprotein reductase] + H2O <=> 11beta-Hydroxyprogesterone + [Reduced NADPH---hemoprotein reductase] + Oxygen (R04852, EC 1.14.14.19). Catalysed by steroid 17alpha-monooxygenase / 17alpha-hydroxyprogesterone deacetylase: 117880996.
- 5-Hydroxyindoleacetaldehyde <=> 5-Hydroxyindoleacetate. 5-Hydroxyindoleacetaldehyde + NAD+ + H2O <=> 5-Hydroxyindoleacetate + H+ + NADH (R04903, EC 1.2.1.3). Catalysed by aldehyde dehydrogenase (NAD+): ALDH3A2, ALDH2, ALDH16A1; aldehyde dehydrogenase family 9 member A1: ALDH9A1; aldehyde dehydrogenase family 7 member A1: ALDH7A1.
- 5-Hydroxyindoleacetaldehyde <=> 5-Hydroxyindoleacetate. 5-Hydroxyindoleacetaldehyde + Oxygen + H2O <=> 5-Hydroxyindoleacetate + Hydrogen peroxide (R04904, EC 1.2.3.1). Catalysed by aldehyde oxidase: 117885114.
- 5-Hydroxykynurenamine <=> 4,6-Dihydroxyquinoline. 5-Hydroxykynurenamine + H2O + Oxygen <=> 4,6-Dihydroxyquinoline + Ammonia + Hydrogen peroxide + H2O (R04908, EC 1.4.3.4). Catalysed by monoamine oxidase: 117868248, 117868259.
- 5-Hydroxykynurenamine <=> 5-Hydroxykynurenine. 5-Hydroxykynurenamine + CO2 <=> 5-Hydroxykynurenine (R04909, EC 4.1.1.28). Catalysed by aromatic-L-amino-acid/L-tryptophan decarboxylase: 117872653.
- Se-Methyl-L-selenocysteine <=> Methaneselenol. Se-Methyl-L-selenocysteine + H2O <=> Pyruvate + Ammonia + Methaneselenol (R09366, EC 4.4.1.1, 4.4.1.13). Catalysed by kynurenine---oxoglutarate transaminase / cysteine-S-conjugate beta-lyase / glutamine---phenylpyruvate transaminase: KYAT3, KYAT1; cystathionine gamma-lyase: CTH.
- L-Selenocystathionine <=> Selenohomocysteine. L-Selenocystathionine + H2O <=> Selenohomocysteine + Ammonia + Pyruvate (R04941, EC 4.4.1.13). Catalysed by kynurenine---oxoglutarate transaminase / cysteine-S-conjugate beta-lyase / glutamine---phenylpyruvate transaminase: KYAT3, KYAT1.
- Selenohomocysteine <=> L-Selenomethionine. Selenohomocysteine + 5-Methyltetrahydropteroyltri-L-glutamate <=> L-Selenomethionine + Tetrahydropteroyltri-L-glutamate (R09365, EC 2.1.1.13). Catalysed by 5-methyltetrahydrofolate--homocysteine methyltransferase: MTR.
- L-Selenomethionine <=> Methaneselenol. L-Selenomethionine + H2O <=> Methaneselenol + Ammonia + 2-Oxobutanoate (R04770, EC 4.4.1.1). Catalysed by cystathionine gamma-lyase: CTH.
- L-Selenomethionine <=> Selenomethionyl-tRNA(Met). ATP + L-Selenomethionine + tRNA(Met) <=> AMP + Diphosphate + Selenomethionyl-tRNA(Met) (R04773, EC 6.1.1.10). Catalysed by methionyl-tRNA synthetase: MARS2 (117883174).
- D-Urobilinogen <=> Bilirubin beta-diglucuronide. Bilirubin beta-diglucuronide + 2 H2O + 3 Reduced acceptor <=> D-Urobilinogen + 2 D-Glucuronate + 3 Acceptor (R04979, EC 3.2.1.31). Catalysed by beta-glucuronidase: GUSB.
- GA1 <=> GA2. GA1 + H2O <=> GA2 + D-Galactose (R05112, EC 3.2.1.23). Catalysed by beta-galactosidase: GLB1.
- GA2 <=> Lactosylceramide. GA2 + H2O <=> Lactosylceramide + N-Acetyl-D-galactosamine (R03492, EC 3.2.1.52). Catalysed by hexosaminidase: HEXB, HEXA.
- trans-3-Chloroacrylic acid <=> trans-3-Chloroallyl aldehyde. trans-3-Chloroallyl aldehyde + H2O <=> trans-3-Chloroacrylic acid + 2 H+ (R05237, EC 1.2.1.3). Catalysed by aldehyde dehydrogenase (NAD+): ALDH3A2, ALDH2, ALDH16A1.
- trans-3-Chloroallyl aldehyde <=> trans-3-Chloro-2-propene-1-ol. trans-3-Chloro-2-propene-1-ol + NAD+ <=> trans-3-Chloroallyl aldehyde + NADH + H+ (R05233, EC 1.1.1.1). Catalysed by S-(hydroxymethyl)glutathione dehydrogenase / alcohol dehydrogenase: 117877948.
- cis-3-Chloroacrylic acid <=> cis-3-Chloroallyl aldehyde. cis-3-Chloroallyl aldehyde + H2O <=> cis-3-Chloroacrylic acid + 2 H+ (R05238, EC 1.2.1.3). Catalysed by aldehyde dehydrogenase (NAD+): ALDH3A2, ALDH2, ALDH16A1.
- cis-3-Chloroallyl aldehyde <=> cis-3-Chloro-2-propene-1-ol. cis-3-Chloro-2-propene-1-ol + NAD+ <=> cis-3-Chloroallyl aldehyde + NADH + H+ (R05234, EC 1.1.1.1). Catalysed by S-(hydroxymethyl)glutathione dehydrogenase / alcohol dehydrogenase: 117877948.
- Chloroacetic acid <=> Chloroacetaldehyde. Chloroacetaldehyde + NAD+ + H2O <=> Chloroacetic acid + NADH + H+ (R05286, EC 1.2.1.3). Catalysed by aldehyde dehydrogenase (NAD+): ALDH3A2, ALDH2, ALDH16A1.
- Reduced riboflavin <=> Riboflavin. Reduced riboflavin + NADP+ <=> Riboflavin + NADPH + H+ (R05707, EC 1.5.1.30). Catalysed by biliverdin reductase / flavin reductase: BLVRB.
- 1-Phosphatidyl-1D-myo-inositol 3,5-bisphosphate <=> 1-Phosphatidyl-1D-myo-inositol 3-phosphate. ATP + 1-Phosphatidyl-1D-myo-inositol 3-phosphate <=> ADP + 1-Phosphatidyl-1D-myo-inositol 3,5-bisphosphate (R05802, EC 2.7.1.150). Catalysed by 1-phosphatidylinositol-3-phosphate 5-kinase: PIKFYVE (117885001).
- Sialyl-Tn antigen <=> Tn antigen. CMP-N-acetylneuraminate + Tn antigen <=> CMP + Sialyl-Tn antigen (R05911, EC 2.4.3.3). Catalysed by alpha-N-acetylgalactosaminide alpha-2,6-sialyltransferase (sialyltransferase 7A): ST6GALNAC1.
- GT1aalpha <=> GD1a. CMP-N-acetylneuraminate + GD1a <=> CMP + GT1aalpha (R05945). Catalysed by N-acetylgalactosaminide alpha-2,6-sialyltransferase (sialyltransferase 7F): ST6GALNAC6 (117889487).
- GQ1balpha <=> GT1b. CMP-N-acetylneuraminate + GT1b <=> CMP + GQ1balpha (R05951). Catalysed by N-acetylgalactosaminide alpha-2,6-sialyltransferase (sialyltransferase 7F): ST6GALNAC6.
- GD1a <=> GM1b. CMP-N-acetylneuraminate + GM1b <=> CMP + GD1a (R05959, EC 2.4.3.7). Catalysed by N-acetylgalactosaminide alpha-2,6-sialyltransferase (sialyltransferase 7C): ST6GALNAC3; N-acetylgalactosaminide alpha-2,6-sialyltransferase (sialyltransferase 7D): ST6GALNAC4; N-acetylgalactosaminide alpha-2,6-sialyltransferase (sialyltransferase 7E): ST6GALNAC5 (117881191); N-acetylgalactosaminide alpha-2,6-sialyltransferase (sialyltransferase 7F): ST6GALNAC6.
- Forssman antigen <=> Globoside. UDP-N-acetyl-D-galactosamine + Globoside <=> UDP + Forssman antigen (R05965, EC 2.4.1.88). Catalysed by globoside alpha-N-acetylgalactosaminyltransferase: 117889501.
- Forssman antigen <=> Globoside. H2O + Forssman antigen <=> N-Acetyl-D-galactosamine + Globoside (R05966, EC 3.2.1.49). Catalysed by alpha-N-acetylgalactosaminidase: NAGA (117879763), 117884012.
- Globo-H <=> Galactosylgloboside. GDP-L-fucose + Galactosylgloboside <=> GDP + Globo-H (R05968, EC 2.4.1.69). Catalysed by galactoside 2-L-fucosyltransferase 1/2: 117888428, 117888432, 117888709, 117888950, 117888951.
- Sialyl-3-paragloboside <=> IV3NeuAc,III3Fuc-nLc4Cer. GDP-L-fucose + Sialyl-3-paragloboside <=> GDP + IV3NeuAc,III3Fuc-nLc4Cer (R06075, EC 2.4.1.65, 2.4.1.-). Catalysed by galactoside 3(4)-fucosyltransferase 3: 117868969; galactoside alpha-1,3-fucosyltransferase 4: FUT4; galactoside alpha-1,3-fucosyltransferase 7: FUT7 (117867166).
- Fuc-Lc4Cer <=> Lc4Cer. GDP-L-fucose + Lc4Cer <=> GDP + Fuc-Lc4Cer (R06155, EC 2.4.1.65). Catalysed by galactoside 3(4)-fucosyltransferase 3: 117868969.
- Type IA glycolipid <=> ALeb glycolipid. GDP-L-fucose + Type IA glycolipid <=> GDP + ALeb glycolipid (R06162, EC 2.4.1.65). Catalysed by galactoside 3(4)-fucosyltransferase 3: 117868969.
- Type IA glycolipid <=> IV2Fuc-Lc4Cer. UDP-N-acetyl-D-galactosamine + IV2Fuc-Lc4Cer <=> UDP + Type IA glycolipid (R06167, EC 2.4.1.40). Catalysed by histo-blood group ABO system transferase: 117885399.
- L-Allothreonine <=> Glycine. L-Allothreonine <=> Glycine + Acetaldehyde (R06171, EC 4.1.2.48). Catalysed by threonine aldolase: 117887760.
- Type II A antigen <=> IV2Fuc-nLc4Cer. UDP-N-acetyl-D-galactosamine + IV2Fuc-nLc4Cer <=> UDP + Type II A antigen (R06187, EC 2.4.1.40). Catalysed by histo-blood group ABO system transferase: 117885399.
- Gal-TypeIIA glycolipid <=> Type IIIH glycolipid. GDP-L-fucose + Gal-TypeIIA glycolipid <=> GDP + Type IIIH glycolipid (R06031, EC 2.4.1.69). Catalysed by galactoside 2-L-fucosyltransferase 1/2: 117888428, 117888432, 117888709, 117888950, 117888951.
- Type IIIH glycolipid <=> Type IIIA glycolipid. UDP-N-acetyl-D-galactosamine + Type IIIH glycolipid <=> UDP + Type IIIA glycolipid (R06197, EC 2.4.1.40). Catalysed by histo-blood group ABO system transferase: 117885399.
- 20-HETE <=> Arachidonate. Arachidonate + [Reduced NADPH---hemoprotein reductase] + Oxygen <=> 20-HETE + [Oxidized NADPH---hemoprotein reductase] + H2O (R07041, EC 1.14.14.80). Catalysed by long-chain fatty acid omega-monooxygenase: 117878333.
- 11H-14,15-EETA <=> 15(S)-HPETE. 15(S)-HPETE <=> 11H-14,15-EETA (R07043, EC 1.14.14.1). Catalysed by cytochrome P450 family 2 subfamily C: 117887460, 117888580, 117888938; cytochrome P450 family 2 subfamily J: 117882110.
- 15(S)-HPETE <=> (15S)-15-Hydroxy-5,8,11-cis-13-trans-eicosatetraenoate. 2 Glutathione + 15(S)-HPETE <=> Glutathione disulfide + (15S)-15-Hydroxy-5,8,11-cis-13-trans-eicosatetraenoate + H2O (R07035, EC 1.11.1.12). Catalysed by phospholipid-hydroperoxide glutathione peroxidase: GPX4.
- 15(S)-HPETE <=> 15H-11,12-EETA (R07042, EC 1.14.14.1). Catalysed by cytochrome P450 family 2 subfamily C: 117887460, 117888580, 117888938; cytochrome P450 family 2 subfamily J: 117882110.
- 15H-11,12-EETA <=> 11,12,15-THETA. 15H-11,12-EETA + H2O <=> 11,12,15-THETA (R07044, EC 1.14.14.1). Catalysed by cytochrome P450 family 2 subfamily J: 117882110.
- 11H-14,15-EETA <=> 11,14,15-THETA. 11H-14,15-EETA + H2O <=> 11,14,15-THETA (R07045, EC 1.14.14.1). Catalysed by cytochrome P450 family 2 subfamily J: 117882110.
- 19(S)-HETE <=> Arachidonate. Arachidonate + [Reduced NADPH---hemoprotein reductase] + Oxygen <=> 19(S)-HETE + [Oxidized NADPH---hemoprotein reductase] + H2O (R07046, EC 1.14.14.1, 1.14.14.80). Catalysed by cytochrome P450 family 2 subfamily J: 117882110; long-chain fatty acid omega-monooxygenase: 117878333.
- 9(10)-EpOME <=> Linoleate. Linoleate + Oxygen + NADPH + H+ <=> 9(10)-EpOME + NADP+ + H2O (R07055, EC 1.14.14.1). Catalysed by cytochrome P450 family 2 subfamily C: 117887460, 117888580, 117888938; cytochrome P450 family 2 subfamily J: 117882110; cytochrome P450 family 3 subfamily A: 117883793, 117883831, 117883976.

This pathway is Metabolic pathways - Trachemys scripta elegans (red-eared slider).
KEGG pathway tst01100
